One subsystem of AGORA2 Pseudomonas stutzeri ATCC 14405 CCUG 16156, a genome-scale metabolic model of Pseudomonas stutzeri ATCC 14405 CCUG 16156, version 2.01: 23 reactions and 24 genes.
Reactions are grouped by the subsystem they have in other AGORA2 strains.

reaction | equation | compartment | EC | gene rule | PMID
succinate dehyrdogenase | FADH2 + Ubiquinone-8 <-> FAD + Ubiquinol-8 | cytoplasm | 1.3.99.1 | (PSTZOBELL_RS19040 and PSTZOBELL_RS19035) or PSTZOBELL_RS19050 or PSTZOBELL_RS19045 | -
3-Carboxy-1-hydroxypropyl-ThPP:lipoamide | 3-Carboxy-1-hydroxypropyl-ThPP + lipoamide <-> S-Succinyldihydrolipoamide + Thiamine diphosphate | cytoplasm | 1.2.4.2 | 32042.3.3817_13.peg or 32042.3.3818_12.peg or 32042.3.3819_11.peg | -
2-oxoglutarate dehydrogenase | 2-Oxoglutarate + H+ + Thiamine diphosphate -> 3-Carboxy-1-hydroxypropyl-ThPP + CO2 | cytoplasm | 1.2.4.2 | 32042.3.3817_13.peg or 32042.3.3818_12.peg or 32042.3.3819_11.peg | -
aconitase (half-reaction A, Citrate hydro-lyase) | Citrate <-> cis-Aconitate + H2O | cytoplasm | 4.2.1.3 | PSTZOBELL_RS15000 or (PSTZOBELL_RS15000 and PSTZOBELL_RS19190) | -
aconitase (half-reaction B, Isocitrate hydro-lyase) | cis-Aconitate + H2O <-> Isocitrate | cytoplasm | 4.2.1.3 | PSTZOBELL_RS15000 or (PSTZOBELL_RS19190 and PSTZOBELL_RS15000) | -
isocitrate dehydrogenase NAD irreversible | Isocitrate + NAD+ -> 2-Oxoglutarate + CO2 + NADH | cytoplasm | - | - | -
Isocitrate Dehydrogenase (NADP) | Isocitrate + NADP+ -> 2-Oxoglutarate + CO2 + NADPH | cytoplasm | 1.1.1.42 | 32042.3.1660_10.peg or 32042.3.1660_10.peg or 32042.3.1662_7.peg | -
Isocitrate lyase | Isocitrate -> glyoxylate + Succinate | cytoplasm | 4.1.3.1 | 32042.3.1651_41.peg | -
succinate dehydrogenase | FAD + Succinate -> FADH2 + Fumarate | cytoplasm | - | - | -
fumarate reductase | Fumarate + Ubiquinol-8 -> Ubiquinone-8 + Succinate | cytoplasm | 1.3.99.1 | - | -
succinate dehydrogenase (irreversible) | Ubiquinone-8 + Succinate -> Fumarate + Ubiquinol-8 | cytoplasm | 1.3.5.2 | 32042.3.3820_28.peg or 32042.3.3821_27.peg or 32042.3.3822_33.peg or 32042.3.3823_29.peg | -
Fumarase | Fumarate + H2O <-> L-malate | cytoplasm | 4.2.1.2 | 32042.3.1_36.peg or 32042.3.4145_34.peg | -
(S)-Malate:FAD oxidoreductase, irreversible | FAD + L-malate -> FADH2 + Oxaloacetate | cytoplasm | - | PSTZOBELL_RS20445 | -
citrate synthase | Acetyl-CoA + H2O + Oxaloacetate -> Citrate + CoA + H+ | cytoplasm | 2.3.3.1, 2.3.3.16, 2.3.3.3 | - | -
Citrate Lyase | Citrate -> Acetate + Oxaloacetate | cytoplasm | 4.1.3.6 | - | -
Malate Dehydrogenase | L-malate + NAD+ <-> H+ + NADH + Oxaloacetate | cytoplasm | 1.1.1.299, 1.1.1.37 | - | -
Oxaloacetate synthase, reversible | Citrate + CoA + H+ <-> Acetyl-CoA + H2O + Oxaloacetate | cytoplasm | 2.3.3.1, 2.3.3.3, 4.1.3.7 | 32042.3.3824.peg | -
phosphoenolpyruvate carboxykinase | ATP + Oxaloacetate -> ADP + CO2 + Phosphoenolpyruvate | cytoplasm | 4.1.1.49 | PSTZOBELL_RS04135 | -
Malate dehydrogenase (ubiquinone 8 as acceptor) | L-malate + Ubiquinone-8 -> Oxaloacetate + Ubiquinol-8 | cytoplasm | 1.1.5.4 | 32042.3.4100_40.peg | -
Malate dehydrogenase (menaquinone 8 as acceptor) | L-malate + Menaquinone 8 -> Menaquinol 8 + Oxaloacetate | cytoplasm | 1.1.5.4 | 32042.3.4100_40.peg | -
succinate dehydrogenase (irreversible) (menaquinone8) | Menaquinone 8 + Succinate -> Fumarate + Menaquinol 8 | cytoplasm | - | 32042.3.3820_28.peg or 32042.3.3821_27.peg or 32042.3.3822_33.peg or 32042.3.3823_29.peg | -
succinyl-CoA synthetase (ADP-forming) | ATP + CoA + Succinate <-> ADP + phosphate + Succinyl-CoA | cytoplasm | 6.2.1.5 | 32042.3.3815_20.peg or 32042.3.3816_21.peg | -
succinyl-CoA:enzyme N6-(dihydrolipoyl)lysine S-succinyltransferase, irreversible | dihydrolipoamide + Succinyl-CoA -> S-Succinyldihydrolipoamide + CoA | cytoplasm | - | 32042.3.3817_13.peg or 32042.3.3818_12.peg or 32042.3.3819_11.peg | -

Genes: 32042.3.3817_13.peg, 32042.3.3818_12.peg, 32042.3.3819_11.peg, PSTZOBELL_RS15000, PSTZOBELL_RS19190, 32042.3.1_36.peg, 32042.3.4145_34.peg, 32042.3.1660_10.peg, 32042.3.1662_7.peg, 32042.3.1651_41.peg, PSTZOBELL_RS20445, 32042.3.4100_40.peg, 32042.3.3824.peg, PSTZOBELL_RS04135, PSTZOBELL_RS19040, PSTZOBELL_RS19035, PSTZOBELL_RS19050, PSTZOBELL_RS19045, 32042.3.3820_28.peg, 32042.3.3821_27.peg, 32042.3.3822_33.peg, 32042.3.3823_29.peg, 32042.3.3815_20.peg, 32042.3.3816_21.peg

Subsystem: Citric acid cycle